Atrazine degradation in Vibrio parahaemolyticus BB22OP
Subsystem of AGORA2 Vibrio parahaemolyticus BB22OP, a genome-scale metabolic model of Vibrio parahaemolyticus BB22OP, version 2.01. It holds 4 reactions and 5 genes.

- Biuret + H2O ⇌ Allophanate + Ammonium in the cytosol. biuret amidohydrolase, encoded by VPBB_RS14950 or VPBB_RS18850 or WP_005461416.1 or WP_005395192.1.
- Biuret + H2O + H+ ⇌ CO2 + Ammonium + Urea in the cytosol. Biuret amidohydrolase, encoded by VPBB_RS18850 or VPBB_RS14950 or WP_005395192.1 or WP_005461416.1.
- H2O + H+ + Hydroxyatrazine ⇌ Ethylamine + N-Isopropylammelide in the cytosol. 4-(Ethylamino)-2-hydroxy-6-(isopropylamino)-1,3,5-triazine ethylaminohydrolase, encoded by WP_031791465.1.
- 2-Chloro-4-hydroxy-6-amino-1,3,5-triazine + H2O ⇌ Hydrochloric Acid + Ammelide in the cytosol. 4-(Ethylamino)-2-hydroxy-6-(isopropylamino)-1,3,5-triazine ethylaminohydrolase, encoded by WP_031791465.1.